585528.6 (emmamglass/bacterialvaginosis_interactions): Glycerophospholipid metabolism
Organism: Gardnerella vaginalis ATCC 14018 = JCM 11026
8 reactions and 6 genes.
The model file names no subsystems; reactions are grouped by the subsystem or pathway that their identifiers have in BiGG, VMH, KEGG or MetaCyc, so a group may be only a fragment of its pathway.
Identifiers like tts:Ththe16_1193 are KEGG genes, often of other species, which seem to stand in for this genome's matching genes.

- ps_BS + H+ ⇌ Phosphatidylethanolamine + CO2 in the cytosol. Phsophatidyl-L-serine carboxy-lyase (EC 4.1.1.65), encoded by tts:Ththe16_1193.
- NAD + Glycerol-3-phosphate ⇌ NADH + H+ + Glycerone-phosphate in the cytosol. 1.1.1.8-RXN (EC 1.1.1.94), encoded by gvg:HMPREF0421_20312.
- NADP + Glycerol-3-phosphate ⇌ NADPH + H+ + Glycerone-phosphate in the cytosol. Glycerol-3-Phosphate Dehydrogenase (Nad(P)+)-(Nadp) (EC 1.1.1.94), encoded by gvg:HMPREF0421_20312.
- CTP + Glycerol-3-phosphate ⇌ CDPglycerol + PPi in the cytosol. CTP:sn-glycerol-3-phosphate cytidylyltransferase (EC 2.7.7.39), no gene assigned.
- CTP + 1,2-diacyl-sn-glycerol 3-phosphate ⇌ CDP-diacylglycerol + PPi in the cytosol. CTP:phosphatidate cytidyltransferase (EC 2.7.7.41), encoded by gvg:HMPREF0421_20811.
- Glycerol-3-phosphate + CDP-diacylglycerol ⇌ Phosphatidylglycerophosphate + CMP + H+ in the cytosol. CDPdiacylglycerol:sn-glycerol-3-phosphate 3-phosphatidyltransferase (EC 2.7.8.5), encoded by gvg:HMPREF0421_20860 or gvg:HMPREF0421_20870.
- CDP-diacylglycerol + Phosphatidylglycerol ⇌ Cardiolipin + CMP + H+ in the cytosol. Cdp-Diacylglycerol:Phosphatidylglycerol 3-Phosphatidyltransferase (EC 2.7.8.-), encoded by gvg:HMPREF0421_20814.
- H2O + CDP-diacylglycerol ⇌ CMP + 2 H+ + 1,2-diacyl-sn-glycerol 3-phosphate in the cytosol. CDPdiacylglycerol phosphatidylhydrolase (EC 3.6.1.26), no gene assigned.